One subsystem of Microcystis_aeruginosa_PCC_9806_net_KBase_model (jackmeersman/ComputationalBiologyResearch), a genome-scale metabolic model of Microcystis aeruginosa PCC 9806: 14 reactions and 23 genes.
The model file names no subsystems; reactions are grouped by the subsystem or pathway that their identifiers have in BiGG, VMH, KEGG or MetaCyc, so a group may be only a fragment of its pathway.

1. S 1 pyrroline 5 carboxylate NAD oxidoreductase, EC 1.5.1.12
   2 H2O + NAD + 1-Pyrroline-5-carboxylate <=> NADH + L-Glutamate + H+  (cytosol_0)
   Genes: kb|g.24953.CDS.2327

2. L glutamine D fructose 6 phosphate isomerase deaminating, EC 2.6.1.16
   L-Glutamine + D-fructose-6-phosphate <=> L-Glutamate + D-Glucosamine phosphate  (cytosol_0)
   Genes: kb|g.24953.CDS.4011

3. L-Glutamate:ammonia ligase (ADP-forming), EC 6.3.1.2
   ATP + NH3 + L-Glutamate => ADP + Phosphate + L-Glutamine + H+  (cytosol_0)
   Genes: ((kb|g.24953.CDS.462)) or ((kb|g.24953.CDS.4303))

4. L-Glutamine amidohydrolase, EC 3.5.1.2, 3.5.1.38, 6.3.5.4
   H2O + L-Glutamine => NH3 + L-Glutamate  (cytosol_0)
   Genes: ((kb|g.24953.CDS.3092 or kb|g.24953.CDS.1569)) or ((kb|g.24953.CDS.937))

5. L-Glutamate:NADP+ oxidoreductase (deaminating), EC 1.4.1.3, 1.4.1.4
   H2O + NADP + L-Glutamate <=> NADPH + NH3 + 2-Oxoglutarate + H+  (cytosol_0)
   Genes: kb|g.24953.CDS.686

6. L-Aspartate:2-oxoglutarate aminotransferase, EC 2.6.1.1
   2-Oxoglutarate + L-Aspartate <=> L-Glutamate + Oxaloacetate  (cytosol_0)
   Genes: kb|g.24953.CDS.2751 or kb|g.24953.CDS.1382 or kb|g.24953.CDS.3782 or kb|g.24953.CDS.840

7. L-Glutamate:NADP+ oxidoreductase (transaminating), EC 1.4.1.13
   NADP + 2 L-Glutamate <=> NADPH + 2-Oxoglutarate + L-Glutamine + H+  (cytosol_0)
   Genes: (kb|g.24953.CDS.2555) and (kb|g.24953.CDS.393)

8. Succinate-semialdehyde:NAD+ oxidoreductase, EC 1.2.1.16, 1.2.1.24
   H2O + NAD + 4-Oxobutanoate => NADH + Succinate + 2 H+  (cytosol_0)
   Genes: kb|g.24953.CDS.2854

9. Carbon dioxide ammonia ligase ADP forming carbamate phosphorylating, EC 6.3.4.16, 6.3.4.16-
   H2O + 2 ATP + CO2 + NH3 <=> 2 ADP + Phosphate + 3 H+ + Carbamoylphosphate  (cytosol_0)
   Genes: kb|g.24953.CDS.1686

10. L-Alanine:NAD+ oxidoreductase (deaminating), EC 1.4.1.1
   H2O + NAD + L-Alanine <=> NADH + NH3 + Pyruvate + H+  (cytosol_0)
   Genes: kb|g.24953.CDS.2129 or kb|g.24953.CDS.531

11. L-Asparagine amidohydrolase, EC 3.5.1.1, 3.5.1.38
   H2O + L-Asparagine => NH3 + L-Aspartate  (cytosol_0)
   Genes: kb|g.24953.CDS.1588

12. L-Aspartic acid:oxygen oxidoreductase (deaminating), EC 1.4.3.16, 1.4.3.2
   H2O + O2 + L-Aspartate => NH3 + H2O2 + Oxaloacetate  (cytosol_0)
   Genes: kb|g.24953.CDS.3254

13. L-Citrulline:L-aspartate ligase (AMP-forming), EC 6.3.4.5
   ATP + L-Aspartate + Citrulline <=> PPi + AMP + 2 H+ + L-Argininosuccinate  (cytosol_0)
   Genes: kb|g.24953.CDS.3060

14. 2 Nomega L argininosuccinate arginine lyase fumarate forming, EC 4.3.2.1
   L-Argininosuccinate <=> L-Arginine + Fumarate  (cytosol_0)
   Genes: kb|g.24953.CDS.1829 or kb|g.24953.CDS.3843

Subsystem: Alanine, aspartate and glutamate metabolism